Amino sugar and nucleotide sugar metabolism in Staphylococcus aureus subsp. aureus JH9
Subsystem of 359786.13 (emmamglass/PATHGENN), a genome-scale metabolic model of Staphylococcus aureus subsp. aureus JH9. It holds 18 reactions and 23 genes.
The model file names no subsystems; reactions are grouped by the subsystem or pathway that their identifiers have in BiGG, VMH, KEGG or MetaCyc, so a group may be only a fragment of its pathway.
Identifiers like dav:DESACE_07045 are KEGG genes, often of other species, which seem to stand in for this genome's matching genes.

reaction | equation | compartment | EC | gene rule | PMID
Udp-4-Deoxy-4-Formamido-L-Arabinose:Undecaprenyl-Phosphate 4-Deoxy-4-Formamido-L-Arabinosyltransferase | Undecaprenylphosphate + UDP-L-Ara4FN + H+ <-> Undecaprenyl phosphate alpha-L-Ara4FN + UDP | cytosol | 2.4.2.-, 2.7.8.30 | dav:DESACE_07045 | -
N-Acetylneuraminate pyruvate-lyase (N-acetyl-D-mannosamine-forming) | 5-acetamido-3,5-dideoxy-D-glycero-beta-D-galacto-non-2-ulopyranosonate <-> N-Acetyl-D-mannosamine + Pyruvate | cytosol | 4.1.3.3 | sau:SA0304 | -
Protein-N(pai)-phosphohistidine:sugar N(pai)-phosphotransferase | N-Acetyl-beta-D-glucosamine + Protein N-pros-phosphohistidine <-> N-Acetyl-D-glucosamine 6-phosphate + Protein histidine | cytosol | 2.7.1.69 | sau:SA1547 | -
N-Acetylmuramate 6-Phosphate Hydro-Lyase (N-Acetyl-D-Glucosamine 6-Phosphate Forming) | 2-acetamido-3-O-[(1R)-1-carboxylatoethyl]-2-deoxy-6-O-phosphonato-beta-D-glucopyranose + H2O <-> D-Lactate + N-Acetyl-D-glucosamine 6-phosphate | cytosol | 4.2.1.126 | saj:SaurJH9_0176 | -
N-Acetyl-D-glucosamine 6-phosphate 2-epimerase | N-Acetyl-D-glucosamine 6-phosphate <-> N-Acetylmannosamine 6-phosphate | cytosol | 5.1.3.9 | sau:SA0307 | -
N-Acetyl-D-glucosamine-6-phosphate amidohydrolase | H2O + N-Acetyl-D-glucosamine 6-phosphate <-> Acetate + D-Glucosamine phosphate | cytosol | 3.5.1.25 | sau:SA0656 | -
D-Glucosamine-6-Phosphate Aminohydrolase (Ketol Isomerizing) | D-Glucosamine phosphate + H2O <-> NH3 + 6-O-phosphonato-beta-D-fructofuranose | cytosol | 3.5.99.6 | sau:SA0527 or sbac:BVH56_02370 | -
Phosphoglucosamine Mutase | D-Glucosamine phosphate <-> D-Glucosamine1-phosphate | cytosol | 5.4.2.10 | sau:SA1965 | -
Glucosamine-1-Phosphate N-Acetyltransferase | Acetyl-CoA + D-Glucosamine1-phosphate -> CoA + H+ + N-Acetyl-D-glucosamine1-phosphate | cytosol | 2.3.1.157 | sau:SA0457 | -
Udp-N-Acetylglucosamine Diphosphorylase | N-Acetyl-D-glucosamine1-phosphate + UTP <-> PPi + UDP-N-acetylglucosamine | cytosol | 2.7.7.23 | sau:SA0457 or pmq:PM3016_6624 | -
UDP-N-acetyl-D-glucosamine 2-epimerase | UDP-N-acetylglucosamine <-> UDP-N-acetyl-D-mannosamine | cytosol | 5.1.3.14 | sah:SaurJH1_2185 or sah:SaurJH1_0155 or aem:CK911_10465 | -
UDP-N-acetyl-D-mannosamine:NAD+ 1-oxidoreductase | H2O + 2 NAD + UDP-N-acetyl-D-mannosamine <-> UDP-N-acetyl-D-mannosaminouronate + 2 NADH + 3 H+ | cytosol | 1.1.1.-, 1.1.1.336 | sau:SA0158 | -
Phosphoenolpyruvate:Udp-N-Acetyl-D-Glucosamine 1-Carboxyvinyl-Transferase | Phosphoenolpyruvate + UDP-N-acetylglucosamine -> UDP-N-acetylglucosamine enolpyruvate + Phosphate | cytosol | 2.5.1.7 | sau:SA1902 or sau:SA1926 | -
UDP-N-acetylmuramate:NADP+ oxidoreductase | NADP + UDP-MurNAc <-> NADPH + H+ + UDP-N-acetylglucosamine enolpyruvate | cytosol | 1.1.1.158, 1.3.1.98 | sau:SA0693 | -
UDP-N-acetylmuramate:NADP+ oxidoreductase | UDP-MurNAc + NAD <-> NADH + H+ + UDP-N-acetylglucosamine enolpyruvate | cytosol | 1.1.1.158, 1.3.1.98 | sau:SA0693 | -
Udp-N-Acetylglucosamine Hydro-Lyase (Inverting; Udp-2-Acetamido-2,6-Dideoxy-Beta-L-Arabino-Hexos-4-Ulose-Forming) | UDP-N-acetylglucosamine -> UDP-2-acetamido-2,6-dideoxy-beta-L-arabino-4-hexulose + H2O | cytosol | 4.2.1.115 | sau:SA0148 or gah:GAH_01467 | -
Glucosamine-Phosphate N-Acetyltransferase | Acetyl-CoA + D-Glucosamine phosphate -> CoA + H+ + N-Acetyl-D-glucosamine 6-phosphate | cytosol | 2.3.1.4 | nmr:Nmar_0540 | -
Protein-N(pai)-phosphohistidine:sugar N(pai)-phosphotransferase | N-Acetylmuramate + Protein N-pros-phosphohistidine <-> 2-acetamido-3-O-[(1R)-1-carboxylatoethyl]-2-deoxy-6-O-phosphonato-beta-D-glucopyranose + Protein histidine | cytosol | 2.7.1.69 | vhl:BME96_14850 or sau:SA1255 | -

Genes: sau:SA0527, sbac:BVH56_02370, dav:DESACE_07045, sah:SaurJH1_2185, sah:SaurJH1_0155, aem:CK911_10465, sau:SA1902, sau:SA1926, sau:SA0304, sau:SA1547, vhl:BME96_14850, sau:SA1255, sau:SA0158, saj:SaurJH9_0176, sau:SA0148, gah:GAH_01467, sau:SA1965, sau:SA0307, sau:SA0693, sau:SA0457, pmq:PM3016_6624, nmr:Nmar_0540, sau:SA0656